FOLATE-SYN-GS1 in an organism or community that the file does not name
Subsystem of filtered-Reactions.tbl (DriesClose/Validation-PaRMMoSaHN), a genome-scale metabolic model of an organism or community that the file does not name. It holds 11 reactions and 3 genes.

1. Glycerone phosphate phosphohydrolase (alkaline optimum) (rxn00743_c0), EC 3.1.3.1
   H2O + Glycerone-phosphate => Phosphate + Glycerone  (cytosol)
   Genes: BPNJPA_07050
   KEGG R01010; MetaNetX MNXR95764

2. thiamin monophosphate phosphohydrolase (rxn01539_c0), EC 3.1.3.1
   H2O + Thiamine phosphate => Phosphate + Thiamin  (cytosol)
   Genes: BPNJPA_07050
   KEGG R02135; MetaNetX MNXR104823

3. 4-Nitrophenyl phosphate phosphohydrolase (rxn02166_c0), EC 3.1.3.1
   H2O + 4-Nitrophenyl phosphate => Phosphate + PNP  (cytosol)
   Genes: BPNJPA_07050
   KEGG R03024; MetaNetX MNXR107896

4. 2-Amino-4-hydroxy-6-(erythro-1,2,3-trihydroxypropyl) dihydropteridine triphosphate phosphohydrolase (alkaline optimum) (rxn03167_c0), EC 3.1.3.1
   3 H2O + 7,8-Dihydroneopterin 3'-triphosphate => 2 H+ + 3 Phosphate + Dihydroneopterin  (cytosol)
   Genes: BPNJPA_07050
   MetaNetX MNXR95665

5. alkaline phosphatase (rxn25123_c0), EC 3.1.3.1
   H2O + ethylphosphate => Phosphate + Ethanol  (cytosol)
   Genes: BPNJPA_07050

6. 5,6,7,8-Tetrahydrofolate:NAD+ oxidoreductase (rxn00684_c0), EC 1.5.1.3, 1.5.1.4
   NAD + Tetrahydrofolate <=> H+ + NADH + Dihydrofolate  (cytosol)
   Genes: BPNJPA_03060 or BPNJPA_06420
   KEGG R00936; MetaNetX MNXR97402

7. 5,6,7,8-Tetrahydrofolate:NADP+ oxidoreductase (rxn00686_c0), EC 1.5.1.3, 1.5.1.4
   NADP + Tetrahydrofolate <=> H+ + NADPH + Dihydrofolate  (cytosol)
   Genes: BPNJPA_03060 or BPNJPA_06420
   KEGG R00939; MetaNetX MNXR97401

8. Dihydrofolate:NAD+ oxidoreductase (rxn01601_c0), EC 1.5.1.3, 1.5.1.4
   NAD + Dihydrofolate <=> H+ + NADH + Folate  (cytosol)
   Genes: BPNJPA_03060 or BPNJPA_06420
   KEGG R02235; MetaNetX MNXR97399

9. Dihydrofolate:NADP+ oxidoreductase (rxn01602_c0), EC 1.5.1.3, 1.5.1.4
   H+ + NADPH + Folate => NADP + Dihydrofolate  (cytosol)
   Genes: BPNJPA_03060 or BPNJPA_06420
   KEGG R02236; MetaNetX MNXR97400

10. 5,6,7,8-tetrahydrofolate:NADP+ oxidoreductase (rxn12649_c0), EC 1.5.1.3, 1.5.1.4
   2 H+ + 2 NADPH + Folate => 2 NADP + Tetrahydrofolate  (cytosol)
   Genes: BPNJPA_03060 or BPNJPA_06420
   KEGG R00940; MetaNetX MNXR104810

11. 5,6,7,8-Tetrahydrofolate:NAD+ oxidoreductase (rxn14120_c0), EC 1.5.1.3, 1.5.1.4
   2 H+ + 2 NADH + Folate => 2 NAD + Tetrahydrofolate  (cytosol)
   Genes: BPNJPA_03060 or BPNJPA_06420
   KEGG R00937; MetaNetX MNXR104809

Genes: BPNJPA_03060, BPNJPA_06420, BPNJPA_07050